(00) Biomass- Composite reactions in an organism or community that the file does not name
Subsystem of Model Exported from COBRA Toolbox (Porthmeus/MeMoMe), a genome-scale metabolic model of an organism or community that the file does not name. It holds 7 reactions.

- 0.4588 L-Threonine + 1.7587 Glycine + 0.3646 L-Arginine + 0.2218 L-Methionine + 1.2437 L-Alanine + 0.3882 L-Glutamate + 0.3936 L-Aspartate + 0.5021 L-Lysine + 0.4421 L-Serine + 0.4147 L-Proline + 0.1627 L-Cysteine + 0.3881 L-Glutamine + 0.741 L-Leucine + 0.1725 L-Tyrosine + 0.3936 L-Asparagine + 0.4773 L-Isoleucine + 0.2421 L-Phenylalanine + 0.1323 L-Histidine + 0.0598 L-Tryptophan + 0.7785 L-Valine -> 0.0848 H+ + 8.7362 H2O + Protein 1 gDW in the cytosol. 1 gDW protein, based on bsu, simple, no gene assigned.
- 20.4724 H2O + 19.4724 GTP + 0.7785 Charged-VAL-tRNAs + 0.3936 Charged-ASN-tRNAs + 0.5021 Charged-LYS-tRNAs + 1.7587 Charged-GLY-tRNAs + 0.4421 Charged-SER-tRNAs + 0.1627 Charged-CYS-tRNAs + 0.0598 Charged-TRP-tRNAs + 0.3936 L-Aspartyl-tRNA(Asp) + 0.2421 Charged-PHE-tRNAs + 1.2437 Charged-ALA-tRNAs + 0.4588 Charged-THR-tRNAs + 0.4773 Charged-ILE-tRNAs + 0.741 Charged-LEU-tRNAs + 0.1725 Charged-TYR-tRNAs + 0.1323 Charged-HIS-tRNAs + 0.4147 Charged-PRO-tRNAs + 0.3881 Charged-GLN-tRNAs + 0.3882 Charged-GLT-tRNAs + 0.2218 Charged-MET-tRNAs + 0.3646 Charged-ARG-tRNAs -> 29.2934 H+ + 19.4724 GDP + 19.4724 Phosphate + Protein 1 gDW + 1.2437 ALA-tRNAs + 0.4421 SER-tRNAs + 0.4773 ILE-tRNAs + 0.3646 ARG-tRNAs + 0.3881 GLN-tRNAs + 0.4588 THR-tRNAs + 0.3936 ASN-tRNAs + 0.4147 PRO-tRNAs + 0.7785 VAL-tRNAs + 1.7587 GLY-tRNAs + 0.3936 tRNA(Asp) + 0.2421 PHE-tRNAs + 0.5021 LYS-tRNAs + 0.1627 CYS-tRNAs + 0.3882 GLT-tRNAs + 0.0598 TRP-tRNAs + 0.741 LEU-tRNAs + 0.1725 TYR-tRNAs + 0.1323 HIS-tRNAs + 0.2218 MET-tRNAs in the cytosol. 1 gDW protein, based on bsu, tRNA, no gene assigned.
- 3.0674 H+ + 0.7941 ATP + H2O + 0.6457 GTP + 0.694 CTP + 0.9336 UTP -> 3.0674 PPi + RNA gDW in the cytosol. Biomass: 1 gDW RNA, RNA polymerase, no gene assigned.
- 3.179 H+ + 0.9753 TTP + H2O + 0.9753 dATP + 0.6142 dGTP + 0.6142 dCTP -> 3.179 PPi + DNA 1 gDW in the cytosol. Biomass: 1 gDW DNA, DNA polymerase, no gene assigned.
- 4 H+ + Undecaprenyl-diphospho-N-acetylmuramoyl--N-acetylglucosamine-L-ala-D-glu-meso-2-6-diaminopimeloyl-D-ala-D-ala -> 1.92024 Peptidoglycan 1 gDW in the cytosol. Biomass: 1 gDW peptidoglycan, no gene assigned.
- Phosphatidylglycerol dihexadecanoyl -> PG monounsat in the cytosol. Biomass: phosphatidylglycerol composite, no gene assigned.
- H+ + PG monounsat -> 0.72197 PG 1 gDW in the cytosol. Biomass: 1 gDW phosphoglycerol, no gene assigned.